Cationic antimicrobial peptide (CAMP) resistance - Chlamydia trachomatis RC-F/69
KEGG pathway ctcf01503
Organism: Chlamydia trachomatis RC-F/69 (Prokaryotes > Bacteria > Chlamydiota > Chlamydia)
Derived from the reference map by orthology, which does not show that the pathway is active here.
Class: Human Diseases > Drug resistance: antimicrobial

Cationic antimicrobial peptides (CAMPs) play an important role in host defense against microbial infection and are key components of the innate immune response. These are found among all classes of life ranging from prokaryotes to humans. In addition to the natural peptides, thousands of synthetic variants have been produced. CAMPs weaken the integrity of the bacterial inner and outer membranes and subsequently kill bacterial cells. On the other hand, bacteria have developed a number of mechanisms against CAMPs. These resistance mechanisms include decreased affinity to CAMPs by substitution of anionic cell surface constituents with cationic molecules; biosynthesis and crosslinking of cell envelope components; external trapping mechanisms that bind or neutralize the CAMPs by direct secretion of proteins, or the release of CAMPs binding molecules from the host cell surface; membrane efflux pumps; and production of peptidases.

## Interactions and regulation (reference wiring, genes placed by orthology)
* CTRC69_02825 [lpxA] activates KDO2-lipid A.

## Genes
* CTRC69_01400: N-acetylmuramoyl-L-alanine amidase [K01448; EC 3.5.1.28]
* CTRC69_04415: serine protease [K04771; EC 3.4.21.107]
* CTRC69_02825: UDP-N-acetylglucosamine acyltransferase [K00677; EC 2.3.1.129]
